Citric acid cycle in Pseudomonas putida TRO1
Subsystem of AGORA2 Pseudomonas putida TRO1, a genome-scale metabolic model of Pseudomonas putida TRO1, version 2.01. It holds 24 reactions and 28 genes.
Reactions are grouped by the subsystem they have in other AGORA2 strains.

- FADH2 + Ubiquinone-8 ⇌ FAD + Ubiquinol-8 in the cytoplasm. succinate dehyrdogenase (EC 1.3.99.1), encoded by (C206_RS00080 and C206_RS00075) or C206_RS00090 or C206_RS00085. MetaNetX MNXR84240.
- 3-Carboxy-1-hydroxypropyl-ThPP + lipoamide ⇌ S-Succinyldihydrolipoamide + Thiamine diphosphate in the cytoplasm. 3-Carboxy-1-hydroxypropyl-ThPP:lipoamide (EC 1.2.4.2), encoded by 1227924.3.10_12.peg or 1227924.3.11_11.peg or 1227924.3.9_13.peg. MetaNetX MNXR79613.
- 2-Oxoglutarate + H+ + Thiamine diphosphate → 3-Carboxy-1-hydroxypropyl-ThPP + CO2 in the cytoplasm. 2-oxoglutarate dehydrogenase (EC 1.2.4.2), encoded by 1227924.3.10_12.peg or 1227924.3.11_11.peg or 1227924.3.9_13.peg. MetaNetX MNXR70375.
- Citrate ⇌ cis-Aconitate + H2O in the cytoplasm. aconitase (half-reaction A, Citrate hydro-lyase) (EC 4.2.1.3), encoded by C206_RS20370 or (C206_RS24950 and C206_RS20370). MetaNetX MNXR443.
- cis-Aconitate + H2O ⇌ Isocitrate in the cytoplasm. aconitase (half-reaction B, Isocitrate hydro-lyase) (EC 4.2.1.3), encoded by C206_RS20370 or (C206_RS24950 and C206_RS20370). MetaNetX MNXR30609.
- Isocitrate + NAD+ → 2-Oxoglutarate + CO2 + NADH in the cytoplasm. isocitrate dehydrogenase NAD irreversible, no gene assigned.
- Isocitrate + NADP+ → 2-Oxoglutarate + CO2 + NADPH in the cytoplasm. Isocitrate Dehydrogenase (NADP) (EC 1.1.1.42), encoded by 1227924.3.2743_10.peg or 1227924.3.2743_10.peg or 1227924.3.2744_7.peg.
- Isocitrate → glyoxylate + Succinate in the cytoplasm. Isocitrate lyase (EC 4.1.3.1), encoded by 1227924.3.4429_41.peg. MetaNetX MNXR31733.
- FAD + Succinate → FADH2 + Fumarate in the cytoplasm. succinate dehydrogenase, no gene assigned.
- Fumarate + Menaquinol 8 → Menaquinone 8 + Succinate in the cytoplasm. fumarate reductase (EC 1.3.99.1), encoded by C206_RS00080 or (unknown gene and C206_RS00085 and unknown genes and C206_RS00090) or (C206_RS00080 and C206_RS00075). MetaNetX MNXR26704.
- L-malate + Menaquinone 8 → Menaquinol 8 + Oxaloacetate in the cytoplasm. Malate dehydrogenase (menaquinone 8 as acceptor) (EC 1.1.5.4), encoded by 1227924.3.1931_40.peg or 1227924.3.2341_40.peg. MetaNetX MNXR26688.
- Acetyl-CoA + H2O + Oxaloacetate → Citrate + CoA + H+ in the cytoplasm. citrate synthase (EC 2.3.3.1, 2.3.3.16, 2.3.3.3), no gene assigned.
- Citrate → Acetate + Oxaloacetate in the cytoplasm. Citrate Lyase (EC 4.1.3.6), no gene assigned. Rhea 10763; KEGG R00362; MetaNetX MNXR96731.
- L-malate + NAD+ ⇌ H+ + NADH + Oxaloacetate in the cytoplasm. Malate Dehydrogenase (EC 1.1.1.299, 1.1.1.37), encoded by 1227924.3.1904_38.peg or 1227924.3.2838_38.peg or 1227924.3.3573_38.peg. Rhea 21435; KEGG R00342; MetaNetX MNXR101439.
- Citrate + CoA + H+ ⇌ Acetyl-CoA + H2O + Oxaloacetate in the cytoplasm. Oxaloacetate synthase, reversible (EC 2.3.3.1, 2.3.3.3, 4.1.3.7), encoded by 1227924.3.16.peg. MetaNetX MNXR1298.
- ATP + Oxaloacetate → ADP + CO2 + Phosphoenolpyruvate in the cytoplasm. phosphoenolpyruvate carboxykinase (EC 4.1.1.49), encoded by C206_RS16450.
- Menaquinone 8 + Succinate → Fumarate + Menaquinol 8 in the cytoplasm. succinate dehydrogenase (irreversible) (menaquinone8), encoded by 1227924.3.14_33.peg or 1227924.3.15_29.peg.
- Fumarate + Ubiquinol-8 → Ubiquinone-8 + Succinate in the cytoplasm. fumarate reductase (EC 1.3.99.1), no gene assigned.
- Ubiquinone-8 + Succinate → Fumarate + Ubiquinol-8 in the cytoplasm. succinate dehydrogenase (irreversible) (EC 1.3.5.2), encoded by 1227924.3.14_33.peg or 1227924.3.15_29.peg. MetaNetX MNXR69008.
- Fumarate + H2O ⇌ L-malate in the cytoplasm. Fumarase (EC 4.2.1.2), encoded by 1227924.3.2142_36.peg or 1227924.3.435_34.peg or 1227924.3.487_36.peg. Rhea 12463; KEGG R01082; MetaNetX MNXR99705.
- FAD + L-malate → FADH2 + Oxaloacetate in the cytoplasm. (S)-Malate:FAD oxidoreductase, irreversible, encoded by C206_RS11935 or C206_RS09875.
- L-malate + Ubiquinone-8 → Oxaloacetate + Ubiquinol-8 in the cytoplasm. Malate dehydrogenase (ubiquinone 8 as acceptor) (EC 1.1.5.4), encoded by 1227924.3.1931_40.peg or 1227924.3.2341_40.peg. MetaNetX MNXR69427.
- ATP + CoA + Succinate ⇌ ADP + phosphate + Succinyl-CoA in the cytoplasm. succinyl-CoA synthetase (ADP-forming) (EC 6.2.1.5), encoded by 1227924.3.7_20.peg or 1227924.3.8_21.peg. MetaNetX MNXR4958.
- dihydrolipoamide + Succinyl-CoA → S-Succinyldihydrolipoamide + CoA in the cytoplasm. succinyl-CoA:enzyme N6-(dihydrolipoyl)lysine S-succinyltransferase, irreversible, encoded by 1227924.3.10_12.peg or 1227924.3.11_11.peg or 1227924.3.9_13.peg.

Genes: 1227924.3.10_12.peg, 1227924.3.11_11.peg, 1227924.3.9_13.peg, C206_RS20370, C206_RS24950, C206_RS00080, C206_RS00085, C206_RS00090, C206_RS00075, 1227924.3.2142_36.peg, 1227924.3.435_34.peg, 1227924.3.487_36.peg, 1227924.3.2743_10.peg, 1227924.3.2744_7.peg, 1227924.3.4429_41.peg, C206_RS11935, C206_RS09875, 1227924.3.1904_38.peg, 1227924.3.2838_38.peg, 1227924.3.3573_38.peg, 1227924.3.1931_40.peg, 1227924.3.2341_40.peg, 1227924.3.16.peg, C206_RS16450, 1227924.3.14_33.peg, 1227924.3.15_29.peg, 1227924.3.7_20.peg, 1227924.3.8_21.peg